Folate metabolism in Streptococcus agalactiae str Gottschalk 999B
Subsystem of AGORA2 Streptococcus agalactiae str Gottschalk 999B, a genome-scale metabolic model of Streptococcus agalactiae str Gottschalk 999B, version 2.01. It holds 28 reactions and 27 genes.

1. 4-amino-4-deoxychorismate synthase (ADCS), EC 2.6.1.85
   chorismate + L-glutamine -> 4-amino-4-deoxychorismate + L-glutamate  (cytosol)
   Genes: 1105242.3.1159_22.peg or 1105242.3.84_21.peg

2. 4-aminobenzoate synthase (ADCL), EC 4.1.3.38
   4-amino-4-deoxychorismate -> 4-Aminobenzoate + H+ + Pyruvate  (cytosol)
   Genes: 1105242.3.1159_22.peg

3. dihydropteroate synthase (DHPS), EC 2.5.1.15
   2-Amino-4-hydroxy-6-hydroxymethyl-7,8-dihydropteridine + 4-Aminobenzoate -> Dihydropteroate + H2O  (cytosol)
   Genes: (folP or SAG0216_RS118235) or aroA

4. dihydrofolate synthase (DHFS), EC 6.3.2.12
   ATP + Dihydropteroate + L-glutamate -> ADP + 7,8-Dihydrofolate + H+ + phosphate  (cytosol)
   Genes: 1105242.3.727_11_19.peg

5. dihydrofolate reductase (DHFOR2), EC 1.5.1.3
   7,8-Dihydrofolate + NADP+ <-> Folate + NADPH  (cytosol)
   Genes: QOR44_RS06445 or SAG0216_RS120405 or WP_000358401.1

6. Dihydrofolate Reductase (DHFR), EC 1.5.1.3
   7,8-Dihydrofolate + H+ + NADPH <-> NADP+ + 5,6,7,8-Tetrahydrofolate  (cytosol)
   Genes: 1105242.3.279_12.peg

7. 5-Formyltetrahydrofolate:L-glutamate N-formiminotransferase (5MTHFGLUNFT)
   5-formyltetrahydrofolate(2-) + L-glutamate <-> H+ + N-Formyl-L-glutamate + 5,6,7,8-Tetrahydrofolate  (cytosol)
   Genes: fmt or SAG0216_RS112580

8. TetrahydrofolateL-glutamate gamma-ligase (ADP-forming) (FPGS_tm), EC 6.3.2.17
   ATP + L-glutamate + 5,6,7,8-Tetrahydrofolate -> ADP + H+ + phosphate + Tetrahydrofolyl-[Glu](2)  (cytosol)
   Genes: 1105242.3.727_11_19.peg

9. Formate-Tetrahydrofolate Ligase (FTHFL), EC 6.3.2.17
   ATP + Formate + 5,6,7,8-Tetrahydrofolate -> 10-Formyltetrahydrofolate + ADP + phosphate  (cytosol)
   Genes: WP_000845309.1 or SAG0216_RS118515

10. Folylpolyglutamate Synthetase (10Fthf) (FPGS7), EC 6.3.2.17
   10-Formyltetrahydrofolate + ATP + 4 L-glutamate -> 10-formyltetrahydrofolate-[Glu](5) + ADP + 3 H2O + H+ + phosphate  (cytosol)
   Genes: (SAG0216_RS118225 or WP_000222113.1) and SAG0216_RS118225

11. Methenyltetrahydrofolate Cyclohydrolase (MTHFC), EC 3.5.4.9
   H2O + 5,10-Methenyltetrahydrofolate <-> 10-Formyltetrahydrofolate + H+  (cytosol)
   Genes: (SAG0216_RS118515 or WP_000845309.1) or (SAG0216_RS121150 and SAG0216_RS121150)

12. Glutamate formiminotransferase (EC 2.1.2.5) @ Glutamate formyltransferase (GLUFORT)
   5-Formiminotetrahydrofolate + L-glutamate <-> N-Formimidoyl-L-glutamate + H+ + 5,6,7,8-Tetrahydrofolate  (cytosol)
   Genes: SAG0216_RS112580 or fmt

13. Glycine Cleavage System (GLYCL), EC 2.1.2.10
   Glycine + NAD+ + 5,6,7,8-Tetrahydrofolate -> CO2 + 5,10-Methylenetetrahydrofolate + NADH + Ammonium  (cytosol)
   Genes: SAG0216_RS112360 or WP_000685111.1

14. methylenetetrahydrofolate reductase NADPH2 (METFR), EC 1.5.1.20
   5-Methyltetrahydrofolate + NADP+ <-> 2 H+ + 5,10-Methylenetetrahydrofolate + NADPH  (cytosol)
   Genes: SAG0216_RS118985

15. Methylenetetrahydrofolate Dehydrogenase (NADP) (MTHFD), EC 1.5.1.5
   5,10-Methylenetetrahydrofolate + NADP+ <-> 5,10-Methenyltetrahydrofolate + NADPH  (cytosol)
   Genes: SAG0216_RS121150 and SAG0216_RS121150

16. aminomethyltransferase (FOMETR)
   5-formyltetrahydrofolate(2-) + H+ <-> H2O + 5,10-Methenyltetrahydrofolate  (cytosol)
   Genes: SAG0216_RS112360 or WP_000685111.1

17. rxn03005 (THFHL)
   N2-Formyl-N1-(5-phospho-D-ribosyl)glycinamide + 2 H+ + 5,6,7,8-Tetrahydrofolate <-> N1-(5-Phospho-D-ribosyl)glycinamide + H2O + 5,10-Methenyltetrahydrofolate  (cytosol)
   Genes: SAG0216_RS112360 or WP_000685111.1

18. dihydropteroate synthase (FOLD3), EC 2.5.1.15
   2-Amino-4-hydroxy-6-hydroxymethyl-7,8-dihydropteridine diphosphate + 4-Aminobenzoate -> Dihydropteroate + Diphosphate  (cytosol)
   Genes: 1105242.3.725.peg

19. Meso-diaminopimelate D-dehydrogenase (DAPMDH), EC 1.4.1.16
   meso-2,6-Diaminoheptanedioate + H2O + NADP+ <-> H+ + L-2-Amino-6-oxopimelate + NADPH + Ammonium  (cytosol)
   Genes: WP_000200435.1

20. Dihydroneopterin triphosphate pyrophosphatase (DNTPPA), EC 3.6.1.-
   7,8-dihydroneopterin 3-triphosphate(4-) + H2O -> Dihydroneopterin monophosphate + H+ + Diphosphate  (cytosol)

21. Dihydroneopterin monophosphate dephosphorylase (DNMPPA), EC 3.6.1.-
   Dihydroneopterin monophosphate + H2O -> Dihydroneopterin + phosphate  (cytosol)

22. dihydroneopterin aldolase (DHNPA), EC 4.1.2.25
   Dihydroneopterin -> 2-Amino-4-hydroxy-6-hydroxymethyl-7,8-dihydropteridine + glycolaldehyde  (cytosol)
   Genes: 1105242.3.724_7.peg

23. 2-amino-4-hydroxy-6-hydroxymethyldihydropteridine diphosphokinase (HPPK), EC 2.7.6.3
   2-Amino-4-hydroxy-6-hydroxymethyl-7,8-dihydropteridine + ATP -> 2-Amino-4-hydroxy-6-hydroxymethyl-7,8-dihydropteridine diphosphate + AMP + H+  (cytosol)
   Genes: 1105242.3.723.peg

24. 5-Formethyltetrahydrofolate Cyclo-Ligase (FTHFCL), EC 6.3.3.2
   5-formyltetrahydrofolate(2-) + ATP -> ADP + 5,10-Methenyltetrahydrofolate + phosphate  (cytosol)
   Genes: WP_000412413.1 or SAG0216_RS119395

25. GTP 7, 8-8, 9-Dihydrolase (r0120), EC 3.5.4.16
   GTP + H2O -> Formamidopyrimidine nucleoside triphosphate  (cytosol)
   Genes: SAG0216_RS118230

26. Formamidopyrimidine Nucleoside Triphosphate 7, 8-8, 9-Dihydrolase (r0775), EC 3.5.4.16
   Formamidopyrimidine nucleoside triphosphate + H2O -> 2,5-Diaminopyrimidine nucleoside triphosphate + Formate + H+  (cytosol)
   Genes: SAG0216_RS118230

27. GTP 7, 8-8, 9-Dihydrolase (r0777), EC 3.5.4.16
   2,5-Diaminopyrimidine nucleoside triphosphate -> 2,5-Diamino-6-(5-triphosphoryl-3,4-trihydroxy-2-oxopentyl)- amino-4-oxopyrimidine  (cytosol)
   Genes: SAG0216_RS118230

28. 2-Amino-4-Hydroxy-6- (Erythro-1, 2, 3-Trihydroxypropyl) Dihydropteridine Triphosphate 7, 8-8, 9-Dihydrolase (r0708), EC 3.5.4.16
   7,8-dihydroneopterin 3-triphosphate(4-) + H2O -> 2,5-Diamino-6-(5-triphosphoryl-3,4-trihydroxy-2-oxopentyl)- amino-4-oxopyrimidine  (cytosol)
   Genes: SAG0216_RS118230